A KEGG organism pathway
Organism: Dickeya solani IPO 2222 (Prokaryotes > Bacteria > Enterobacteria > Dickeya) (part 2 of 9)
Genes are placed on KEGG's reference pathway by orthology. The organism may not use every step.

[Reaction sequence 5]
Step 11: 1-(5'-Phosphoribosyl)-5-formamido-4-imidazolecarboxamide <=> IMP. IMP + H2O <=> 1-(5'-Phosphoribosyl)-5-formamido-4-imidazolecarboxamide (R01127, EC 3.5.4.10). Catalysed by phosphoribosylaminoimidazolecarboxamide formyltransferase / IMP cyclohydrolase: purH.

[Reaction sequence 6]
Step 1: beta-D-Glucose 6-phosphate <=> D-Glucono-1,5-lactone 6-phosphate. beta-D-Glucose 6-phosphate + NADP+ <=> D-Glucono-1,5-lactone 6-phosphate + NADPH + H+ (R02736, EC 1.1.1.363, 1.1.1.49). Catalysed by glucose-6-phosphate 1-dehydrogenase: A4U42_19075. Alternatively: beta-D-Glucose 6-phosphate + NAD+ <=> D-Glucono-1,5-lactone 6-phosphate + NADH + H+ (R10907, EC 1.1.1.363). Catalysed by glucose-6-phosphate 1-dehydrogenase: A4U42_19075.
Step 2: D-Glucono-1,5-lactone 6-phosphate <=> 6-Phospho-D-gluconate. D-Glucono-1,5-lactone 6-phosphate + H2O <=> 6-Phospho-D-gluconate (R02035, EC 3.1.1.31). Catalysed by 6-phosphogluconolactonase: A4U42_15555, A4U42_15810.
Step 3: 6-Phospho-D-gluconate <=> D-Ribulose 5-phosphate. 6-Phospho-D-gluconate + NADP+ <=> D-Ribulose 5-phosphate + CO2 + NADPH + H+ (R01528, EC 1.1.1.44). Catalysed by 6-phosphogluconate dehydrogenase: A4U42_15715. Alternatively: 6-Phospho-D-gluconate + NAD+ <=> D-Ribulose 5-phosphate + CO2 + NADH + H+ (R10221, EC 1.1.1.343). Catalysed by 6-phosphogluconate dehydrogenase: A4U42_15715.
Step 4: D-Ribulose 5-phosphate <=> D-Xylulose 5-phosphate (R01529, EC 5.1.3.1). Catalysed by ribulose-phosphate 3-epimerase: A4U42_07115.
Step 5: From the product of step 3: D-Ribulose 5-phosphate <=> D-Ribose 5-phosphate. D-Ribose 5-phosphate <=> D-Ribulose 5-phosphate (R01056, EC 5.3.1.6). Catalysed by ribose 5-phosphate isomerase A: A4U42_05940.
Step 6: D-Ribose 5-phosphate + D-Xylulose 5-phosphate <=> Sedoheptulose 7-phosphate + D-Glyceraldehyde 3-phosphate. Sedoheptulose 7-phosphate + D-Glyceraldehyde 3-phosphate <=> D-Ribose 5-phosphate + D-Xylulose 5-phosphate (R01641, EC 2.2.1.1). Catalysed by transketolase: A4U42_05980, A4U42_11320, A4U42_11325.
Step 7: Sedoheptulose 7-phosphate + D-Glyceraldehyde 3-phosphate <=> D-Erythrose 4-phosphate + D-Fructose 6-phosphate (R08575, EC 2.2.1.2). Catalysed by transaldolase: A4U42_05850, A4U42_13180.
Step 8: D-Erythrose 4-phosphate + D-Xylulose 5-phosphate <=> D-Fructose 6-phosphate + D-Glyceraldehyde 3-phosphate. D-Fructose 6-phosphate + D-Glyceraldehyde 3-phosphate <=> D-Erythrose 4-phosphate + D-Xylulose 5-phosphate (R01067, EC 2.2.1.1). Catalysed by transketolase: A4U42_05980, A4U42_11320, A4U42_11325.
Step 9: D-Fructose 6-phosphate <=> alpha-D-Glucose 6-phosphate. alpha-D-Glucose 6-phosphate <=> D-Fructose 6-phosphate (R13199, EC 5.3.1.9). Catalysed by glucose-6-phosphate isomerase: pgi (A4U42_06560).
Step 10: alpha-D-Glucose 6-phosphate <=> beta-D-Glucose 6-phosphate (R02739, EC 5.1.3.15, 5.3.1.9). Catalysed by glucose-6-phosphate 1-epimerase: A4U42_19200; glucose-6-phosphate isomerase: pgi.

[Reaction sequence 7]
Step 1: Pyruvate <=> (S)-2-Acetolactate. (S)-2-Acetolactate + CO2 <=> 2 Pyruvate (R00226, EC 2.2.1.6). Catalysed by acetolactate synthase I/II/III large subunit: A4U42_05565, A4U42_05630, A4U42_07745, A4U42_12465; acetolactate synthase I/III small subunit: ilvH (A4U42_05560), A4U42_05635; acetolactate synthase II small subunit: ilvM (A4U42_07740).
Step 2: (S)-2-Acetolactate <=> 3-Hydroxy-3-methyl-2-oxobutanoic acid (R05071, EC 1.1.1.86). Catalysed by ketol-acid reductoisomerase: A4U42_07705.
Step 3: 3-Hydroxy-3-methyl-2-oxobutanoic acid => (R)-2,3-Dihydroxy-3-methylbutanoate. (R)-2,3-Dihydroxy-3-methylbutanoate + NADP+ <=> 3-Hydroxy-3-methyl-2-oxobutanoic acid + NADPH + H+ (R04440, EC 1.1.1.86). Catalysed by ketol-acid reductoisomerase: A4U42_07705.
* Alternative to steps 2-3: (S)-2-Acetolactate => (R)-2,3-Dihydroxy-3-methylbutanoate. (R)-2,3-Dihydroxy-3-methylbutanoate + NADP+ <=> (S)-2-Acetolactate + NADPH + H+ (R04439, EC 1.1.1.86). Catalysed by ketol-acid reductoisomerase: A4U42_07705.
Step 4: (R)-2,3-Dihydroxy-3-methylbutanoate <=> 3-Methyl-2-oxobutanoic acid. (R)-2,3-Dihydroxy-3-methylbutanoate <=> 3-Methyl-2-oxobutanoic acid + H2O (R04441, EC 4.2.1.9). Catalysed by dihydroxy-acid dehydratase: A4U42_07730.
Step 5: 3-Methyl-2-oxobutanoic acid <=> L-Valine. L-Valine + 2-Oxoglutarate <=> 3-Methyl-2-oxobutanoic acid + L-Glutamate (R01214, EC 2.6.1.42). Catalysed by branched-chain amino acid aminotransferase: A4U42_07735, A4U42_20760.
Step 6: New starting compound: 2-Oxobutanoate <=> (S)-2-Aceto-2-hydroxybutanoate. Pyruvate + 2-Oxobutanoate <=> (S)-2-Aceto-2-hydroxybutanoate + CO2 (R08648, EC 2.2.1.6). Catalysed by acetolactate synthase I/II/III large subunit: A4U42_05565, A4U42_05630, A4U42_07745, A4U42_12465; acetolactate synthase I/III small subunit: ilvH, A4U42_05635; acetolactate synthase II small subunit: ilvM.
Step 7: (S)-2-Aceto-2-hydroxybutanoate <=> (R)-3-Hydroxy-3-methyl-2-oxopentanoate (R05069, EC 1.1.1.86). Catalysed by ketol-acid reductoisomerase: A4U42_07705.
Step 8: (R)-3-Hydroxy-3-methyl-2-oxopentanoate => (R)-2,3-Dihydroxy-3-methylpentanoate. (R)-2,3-Dihydroxy-3-methylpentanoate + NADP+ <=> (R)-3-Hydroxy-3-methyl-2-oxopentanoate + NADPH + H+ (R05068, EC 1.1.1.86). Catalysed by ketol-acid reductoisomerase: A4U42_07705.
Step 9: (R)-2,3-Dihydroxy-3-methylpentanoate <=> (S)-3-Methyl-2-oxopentanoic acid. (R)-2,3-Dihydroxy-3-methylpentanoate <=> (S)-3-Methyl-2-oxopentanoic acid + H2O (R05070, EC 4.2.1.9). Catalysed by dihydroxy-acid dehydratase: A4U42_07730.
Step 10: (S)-3-Methyl-2-oxopentanoic acid <=> L-Isoleucine. L-Isoleucine + 2-Oxoglutarate <=> (S)-3-Methyl-2-oxopentanoic acid + L-Glutamate (R02199, EC 2.6.1.42). Catalysed by branched-chain amino acid aminotransferase: A4U42_07735, A4U42_20760.

[Reaction sequence 8 (genes listed for only part of it)]
Step 1: L-Methionine <=> S-Adenosyl-L-methionine. Orthophosphate + Diphosphate + S-Adenosyl-L-methionine <=> ATP + L-Methionine + H2O (R00177, EC 2.5.1.6). Catalysed by S-adenosylmethionine synthetase: A4U42_06000.
Step 2: S-Adenosyl-L-methionine <=> S-Adenosylmethioninamine. S-Adenosyl-L-methionine + H+ <=> S-Adenosylmethioninamine + CO2 (R00178, EC 4.1.1.50). Catalysed by S-adenosylmethionine decarboxylase: A4U42_03655.
Step 3: S-Adenosylmethioninamine <=> 5'-Methylthioadenosine. S-Adenosylmethioninamine + Putrescine <=> 5'-Methylthioadenosine + Spermidine (R01920, EC 2.5.1.16). Catalysed by spermidine synthase: A4U42_03650.
Step 4: 5'-Methylthioadenosine <=> 5-Methylthio-D-ribose. 5'-Methylthioadenosine + H2O <=> Adenine + 5-Methylthio-D-ribose (R01401, EC 3.2.2.9). Catalysed by adenosylhomocysteine nucleosidase: A4U42_03505.
Step 5: 5-Methylthio-D-ribose <=> S-Methyl-5-thio-D-ribose 1-phosphate. ATP + 5-Methylthio-D-ribose <=> ADP + S-Methyl-5-thio-D-ribose 1-phosphate (R04143, EC 2.7.1.100). Catalysed by 5-methylthioribose kinase: A4U42_04170.
* Alternative to steps 4-5: 5'-Methylthioadenosine <=> S-Methyl-5-thio-D-ribose 1-phosphate. 5'-Methylthioadenosine + Orthophosphate <=> Adenine + S-Methyl-5-thio-D-ribose 1-phosphate (R01402, EC 2.4.2.28). Catalysed by purine-nucleoside/S-methyl-5'-thioadenosine phosphorylase / adenosine deaminase: A4U42_03745.
Step 6: S-Methyl-5-thio-D-ribose 1-phosphate <=> S-Methyl-5-thio-D-ribulose 1-phosphate (R04420, EC 5.3.1.23). Catalysed by methylthioribose-1-phosphate isomerase: A4U42_04175.
Step 7: S-Methyl-5-thio-D-ribulose 1-phosphate <=> 2,3-Diketo-5-methylthiopentyl-1-phosphate. S-Methyl-5-thio-D-ribulose 1-phosphate <=> 2,3-Diketo-5-methylthiopentyl-1-phosphate + H2O (R07392, EC 4.2.1.109). Catalysed by methylthioribulose-1-phosphate dehydratase: A4U42_04190.
Step 8: 2,3-Diketo-5-methylthiopentyl-1-phosphate <=> 2-Hydroxy-3-keto-5-methylthiopentenyl-1-phosphate. Reaction R07393. No gene is listed for this step.
Step 9: 2-Hydroxy-3-keto-5-methylthiopentenyl-1-phosphate <=> 1,2-Dihydroxy-5-(methylthio)pent-1-en-3-one. Reaction R07394. No gene is listed for this step.
* Alternative to steps 8-9: 2,3-Diketo-5-methylthiopentyl-1-phosphate <=> 1,2-Dihydroxy-5-(methylthio)pent-1-en-3-one. 2,3-Diketo-5-methylthiopentyl-1-phosphate + H2O <=> 1,2-Dihydroxy-5-(methylthio)pent-1-en-3-one + Orthophosphate (R07395, EC 3.1.3.77). Catalysed by enolase-phosphatase E1: A4U42_04185.
Step 10: 1,2-Dihydroxy-5-(methylthio)pent-1-en-3-one <=> 4-Methylthio-2-oxobutanoic acid. 1,2-Dihydroxy-5-(methylthio)pent-1-en-3-one + Oxygen <=> 4-Methylthio-2-oxobutanoic acid + Formate (R07364, EC 1.13.11.54). Catalysed by 1,2-dihydroxy-3-keto-5-methylthiopentene dioxygenase: A4U42_04180.
Step 11: 4-Methylthio-2-oxobutanoic acid <=> L-Methionine. 4-Methylthio-2-oxobutanoic acid + L-Glutamate <=> L-Methionine + 2-Oxoglutarate (R07396, EC 2.6.1.57). Catalysed by aromatic-amino-acid transaminase: A4U42_05095.

[Reaction sequence 9]
Step 1: L-Glutamate <=> L-Glutamyl-tRNA(Glu). tRNA(Glu) + L-Glutamate + ATP <=> L-Glutamyl-tRNA(Glu) + Diphosphate + AMP (R05578, EC 6.1.1.17). Catalysed by glutamyl-tRNA synthetase: gltX (A4U42_03440).
Step 2: L-Glutamyl-tRNA(Glu) <=> (S)-4-Amino-5-oxopentanoate. L-Glutamyl-tRNA(Glu) + NADPH + H+ <=> (S)-4-Amino-5-oxopentanoate + tRNA(Glu) + NADP+ (R04109, EC 1.2.1.70). Catalysed by glutamyl-tRNA reductase: hemA (A4U42_19915).
Step 3: (S)-4-Amino-5-oxopentanoate <=> 5-Aminolevulinate. 5-Aminolevulinate <=> (S)-4-Amino-5-oxopentanoate (R02272, EC 5.4.3.8). Catalysed by glutamate-1-semialdehyde 2,1-aminomutase: A4U42_03525.
Step 4: 5-Aminolevulinate <=> Porphobilinogen. 2 5-Aminolevulinate <=> Porphobilinogen + 2 H2O (R00036, EC 4.2.1.24). Catalysed by porphobilinogen synthase: A4U42_10100.
Step 5: Porphobilinogen <=> Hydroxymethylbilane. 4 Porphobilinogen + H2O <=> Hydroxymethylbilane + 4 Ammonia (R00084, EC 2.5.1.61). Catalysed by hydroxymethylbilane synthase: hemC (A4U42_07500).
Step 6: Hydroxymethylbilane <=> Uroporphyrinogen III. Hydroxymethylbilane <=> Uroporphyrinogen III + H2O (R03165, EC 4.2.1.75). Catalysed by uroporphyrinogen-III synthase: hemD (A4U42_07505).
Step 7: Uroporphyrinogen III <=> Coproporphyrinogen III. Uroporphyrinogen III <=> Coproporphyrinogen III + 4 CO2 (R03197, EC 4.1.1.37). Catalysed by uroporphyrinogen decarboxylase: hemE (A4U42_10360).
Step 8: Coproporphyrinogen III <=> Protoporphyrinogen IX. Coproporphyrinogen III + Oxygen <=> Protoporphyrinogen IX + 2 CO2 + 2 H2O (R03220, EC 1.3.3.3). Catalysed by coproporphyrinogen III oxidase: A4U42_13195. Alternatively: Coproporphyrinogen III + 2 S-Adenosyl-L-methionine <=> Protoporphyrinogen IX + 2 CO2 + 2 L-Methionine + 2 5'-Deoxyadenosine (R06895, EC 1.3.98.3). Catalysed by oxygen-independent coproporphyrinogen III oxidase: A4U42_08670.
Step 9: Protoporphyrinogen IX <=> Protoporphyrin. Protoporphyrinogen IX + 3 Quinone <=> Protoporphyrin + 3 Hydroquinone (R09489, EC 1.3.5.3). Catalysed by menaquinone-dependent protoporphyrinogen oxidase: A4U42_10165.
Step 10: Protoporphyrin <=> Heme. Protoporphyrin + Fe2+ <=> Heme + 2 H+ (R00310, EC 4.98.1.1). Catalysed by protoporphyrin/coproporphyrin ferrochelatase: A4U42_14705.

[Reaction sequence 10]
Step 1: 5-Phospho-alpha-D-ribose 1-diphosphate <=> 1-(5-Phospho-D-ribosyl)-ATP. 1-(5-Phospho-D-ribosyl)-ATP + Diphosphate <=> ATP + 5-Phospho-alpha-D-ribose 1-diphosphate (R01071, EC 2.4.2.17). Catalysed by ATP phosphoribosyltransferase: hisG (A4U42_18680).
Step 2: 1-(5-Phospho-D-ribosyl)-ATP <=> Phosphoribosyl-AMP. 1-(5-Phospho-D-ribosyl)-ATP + H2O <=> Phosphoribosyl-AMP + Diphosphate (R04035, EC 3.6.1.31). Catalysed by phosphoribosyl-AMP cyclohydrolase / phosphoribosyl-ATP pyrophosphohydrolase: A4U42_18645.
Step 3: Phosphoribosyl-AMP <=> 5-(5-Phospho-D-ribosylaminoformimino)-1-(5-phosphoribosyl)-imidazole-4-carboxamide. Phosphoribosyl-AMP + H2O <=> 5-(5-Phospho-D-ribosylaminoformimino)-1-(5-phosphoribosyl)-imidazole-4-carboxamide (R04037, EC 3.5.4.19). Catalysed by phosphoribosyl-AMP cyclohydrolase / phosphoribosyl-ATP pyrophosphohydrolase: A4U42_18645.
Step 4: 5-(5-Phospho-D-ribosylaminoformimino)-1-(5-phosphoribosyl)-imidazole-4-carboxamide <=> N-(5'-Phospho-D-1'-ribulosylformimino)-5-amino-1-(5''-phospho-D-ribosyl)-4-imidazolecarboxamide (R04640, EC 5.3.1.16). Catalysed by phosphoribosylformimino-5-aminoimidazole carboxamide ribotide isomerase: A4U42_18655.
Step 5: N-(5'-Phospho-D-1'-ribulosylformimino)-5-amino-1-(5''-phospho-D-ribosyl)-4-imidazolecarboxamide <=> D-erythro-1-(Imidazol-4-yl)glycerol 3-phosphate. N-(5'-Phospho-D-1'-ribulosylformimino)-5-amino-1-(5''-phospho-D-ribosyl)-4-imidazolecarboxamide + L-Glutamine <=> D-erythro-1-(Imidazol-4-yl)glycerol 3-phosphate + 1-(5'-Phosphoribosyl)-5-amino-4-imidazolecarboxamide + L-Glutamate (R04558, EC 4.3.2.10). Catalysed by imidazole glycerol-phosphate synthase subunit HisF: A4U42_18650; imidazole glycerol-phosphate synthase subunit HisH: hisH (A4U42_18660).
Step 6: D-erythro-1-(Imidazol-4-yl)glycerol 3-phosphate <=> 3-(Imidazol-4-yl)-2-oxopropyl phosphate. D-erythro-1-(Imidazol-4-yl)glycerol 3-phosphate <=> 3-(Imidazol-4-yl)-2-oxopropyl phosphate + H2O (R03457, EC 4.2.1.19). Catalysed by imidazoleglycerol-phosphate dehydratase / histidinol-phosphatase: A4U42_18665.
Step 7: 3-(Imidazol-4-yl)-2-oxopropyl phosphate <=> L-Histidinol phosphate. L-Histidinol phosphate + 2-Oxoglutarate <=> 3-(Imidazol-4-yl)-2-oxopropyl phosphate + L-Glutamate (R03243, EC 2.6.1.9). Catalysed by histidinol-phosphate aminotransferase: A4U42_18670.
Step 8: L-Histidinol phosphate <=> L-Histidinol. L-Histidinol phosphate + H2O <=> L-Histidinol + Orthophosphate (R03013, EC 3.1.3.15). Catalysed by imidazoleglycerol-phosphate dehydratase / histidinol-phosphatase: A4U42_18665; histidinol-phosphatase: A4U42_20775.
Step 9: L-Histidinol <=> L-Histidinal. L-Histidinol + NAD+ <=> L-Histidinal + NADH + H+ (R03012, EC 1.1.1.23). Catalysed by histidinol dehydrogenase: hisD (A4U42_18675).
Step 10: L-Histidinal <=> L-Histidine. L-Histidinal + H2O + NAD+ <=> L-Histidine + NADH + H+ (R01163, EC 1.1.1.23). Catalysed by histidinol dehydrogenase: hisD.

[Reaction sequence 11]
Step 1: UDP-N-acetyl-alpha-D-glucosamine <=> UDP-3-O-(3-hydroxytetradecanoyl)-N-acetylglucosamine. (3R)-3-Hydroxytetradecanoyl-[acyl-carrier protein] + UDP-N-acetyl-alpha-D-glucosamine <=> Acyl-carrier protein + UDP-3-O-(3-hydroxytetradecanoyl)-N-acetylglucosamine (R04567, EC 2.3.1.129). Catalysed by UDP-N-acetylglucosamine acyltransferase: A4U42_14020.
Step 2: UDP-3-O-(3-hydroxytetradecanoyl)-N-acetylglucosamine <=> UDP-3-O-(3-hydroxytetradecanoyl)-D-glucosamine. UDP-3-O-(3-hydroxytetradecanoyl)-N-acetylglucosamine + H2O <=> UDP-3-O-(3-hydroxytetradecanoyl)-D-glucosamine + Acetate (R04587, EC 3.5.1.108). Catalysed by UDP-3-O-[3-hydroxymyristoyl] N-acetylglucosamine deacetylase: lpxC (A4U42_05475).
Step 3: UDP-3-O-(3-hydroxytetradecanoyl)-D-glucosamine <=> UDP-2,3-bis(3-hydroxytetradecanoyl)glucosamine. UDP-3-O-(3-hydroxytetradecanoyl)-D-glucosamine + (3R)-3-Hydroxytetradecanoyl-[acyl-carrier protein] <=> UDP-2,3-bis(3-hydroxytetradecanoyl)glucosamine + Acyl-carrier protein (R04550, EC 2.3.1.191). Catalysed by UDP-3-O-[3-hydroxymyristoyl] glucosamine N-acyltransferase: lpxD (A4U42_14010).
Step 4: UDP-2,3-bis(3-hydroxytetradecanoyl)glucosamine <=> Lipid X. UDP-2,3-bis(3-hydroxytetradecanoyl)glucosamine + H2O <=> UMP + Lipid X (R04549, EC 3.6.1.54). Catalysed by UDP-2,3-diacylglucosamine hydrolase: A4U42_02710.
Step 5: UDP-2,3-bis(3-hydroxytetradecanoyl)glucosamine + Lipid X <=> Lipid A disaccharide. UDP-2,3-bis(3-hydroxytetradecanoyl)glucosamine + Lipid X <=> UDP + Lipid A disaccharide (R04606, EC 2.4.1.182). Catalysed by lipid-A-disaccharide synthase: lpxB (A4U42_14025).
Step 6: Lipid A disaccharide <=> 2,3,2'3'-Tetrakis(3-hydroxytetradecanoyl)-D-glucosaminyl-1,6-beta-D-glucosamine 1,4'-bisphosphate. ATP + Lipid A disaccharide <=> ADP + 2,3,2'3'-Tetrakis(3-hydroxytetradecanoyl)-D-glucosaminyl-1,6-beta-D-glucosamine 1,4'-bisphosphate (R04657, EC 2.7.1.130). Catalysed by tetraacyldisaccharide 4'-kinase: lpxK (A4U42_18785).
Step 7: 2,3,2'3'-Tetrakis(3-hydroxytetradecanoyl)-D-glucosaminyl-1,6-beta-D-glucosamine 1,4'-bisphosphate <=> 3-Deoxy-D-manno-octulosonyl-lipid IV(A). 2,3,2'3'-Tetrakis(3-hydroxytetradecanoyl)-D-glucosaminyl-1,6-beta-D-glucosamine 1,4'-bisphosphate + CMP-3-deoxy-D-manno-octulosonate <=> 3-Deoxy-D-manno-octulosonyl-lipid IV(A) + CMP (R04658, EC 2.4.99.12). Catalysed by 3-deoxy-D-manno-octulosonic-acid transferase: A4U42_09905.
Step 8: 3-Deoxy-D-manno-octulosonyl-lipid IV(A) <=> KDO2-lipid IVA. 3-Deoxy-D-manno-octulosonyl-lipid IV(A) + CMP-3-deoxy-D-manno-octulosonate <=> KDO2-lipid IVA + CMP (R05074, EC 2.4.99.13). Catalysed by 3-deoxy-D-manno-octulosonic-acid transferase: A4U42_09905.
Step 9: KDO2-lipid IVA <=> Lauroyl-KDO2-lipid IV(A). Dodecanoyl-[acyl-carrier protein] + KDO2-lipid IVA <=> Lauroyl-KDO2-lipid IV(A) + Acyl-carrier protein (R05146, EC 2.3.1.241). Catalysed by Kdo2-lipid IVA lauroyltransferase/acyltransferase: A4U42_01075.
Step 10: Lauroyl-KDO2-lipid IV(A) <=> KDO2-lipid A. Tetradecanoyl-[acp] + Lauroyl-KDO2-lipid IV(A) <=> KDO2-lipid A + Acyl-carrier protein (R05075, EC 2.3.1.243). Catalysed by lauroyl-Kdo2-lipid IVA myristoyltransferase: A4U42_19050.

[Reaction sequence 12]
Step 1: alpha-D-Glucose <=> alpha-D-Glucose 6-phosphate. ATP + alpha-D-Glucose <=> ADP + alpha-D-Glucose 6-phosphate (R01786, EC 2.7.1.2). Catalysed by glucokinase: glk (A4U42_09280).
Step 2: alpha-D-Glucose 6-phosphate <=> D-Fructose 6-phosphate. Reaction R13199 (pgi), as in step 9 of reaction sequence 6.
Step 3: D-Fructose 6-phosphate <=> D-Fructose 1,6-bisphosphate. ATP + D-Fructose 6-phosphate <=> ADP + D-Fructose 1,6-bisphosphate (R00756, EC 2.7.1.11). Catalysed by 6-phosphofructokinase 1: A4U42_07960.
Step 4: D-Fructose 1,6-bisphosphate <=> Glycerone phosphate + D-Glyceraldehyde 3-phosphate (R01068, EC 4.1.2.13). Catalysed by fructose-bisphosphate aldolase, class II: A4U42_05965.
Step 5: Glycerone phosphate <=> D-Glyceraldehyde 3-phosphate. D-Glyceraldehyde 3-phosphate <=> Glycerone phosphate (R01015, EC 5.3.1.1). Catalysed by triosephosphate isomerase (TIM): A4U42_07940.
Step 6: D-Glyceraldehyde 3-phosphate <=> 3-Phospho-D-glyceroyl phosphate. D-Glyceraldehyde 3-phosphate + Orthophosphate + NAD+ <=> 3-Phospho-D-glyceroyl phosphate + NADH + H+ (R01061, EC 1.2.1.12). Catalysed by glyceraldehyde 3-phosphate dehydrogenase (phosphorylating): A4U42_19205.
Step 7: 3-Phospho-D-glyceroyl phosphate <=> 3-Phospho-D-glycerate. ATP + 3-Phospho-D-glycerate <=> ADP + 3-Phospho-D-glyceroyl phosphate (R01512, EC 2.7.2.3). Catalysed by phosphoglycerate kinase: A4U42_05970.
Step 8: 3-Phospho-D-glycerate <=> 2-Phospho-D-glycerate. 2-Phospho-D-glycerate <=> 3-Phospho-D-glycerate (R01518, EC 5.4.2.11). Catalysed by 2,3-bisphosphoglycerate-dependent phosphoglycerate mutase: gpmA (A4U42_15470); 2,3-bisphosphoglycerate-dependent phosphoglycerate mutase: A4U42_05895.
Step 9: 2-Phospho-D-glycerate <=> Phosphoenolpyruvate. 2-Phospho-D-glycerate <=> Phosphoenolpyruvate + H2O (R00658, EC 4.2.1.11). Catalysed by enolase 1/2/3: eno (A4U42_04550).
Step 10: Phosphoenolpyruvate <=> Pyruvate. ATP + Pyruvate <=> ADP + Phosphoenolpyruvate (R00200, EC 2.7.1.40). Catalysed by pyruvate kinase: A4U42_00590, A4U42_19065.

[Reaction sequence 13]
Step 1: L-Aspartate <=> 4-Phospho-L-aspartate. ATP + L-Aspartate <=> ADP + 4-Phospho-L-aspartate (R00480, EC 2.7.2.4). Catalysed by aspartate kinase: A4U42_06565; bifunctional aspartokinase / homoserine dehydrogenase 1: thrA (A4U42_05870); bifunctional aspartokinase / homoserine dehydrogenase 2: metL (A4U42_07850).
Step 2: 4-Phospho-L-aspartate <=> L-Aspartate 4-semialdehyde. L-Aspartate 4-semialdehyde + Orthophosphate + NADP+ <=> 4-Phospho-L-aspartate + NADPH + H+ (R02291, EC 1.2.1.11). Catalysed by aspartate-semialdehyde dehydrogenase: A4U42_07350.
Step 3: L-Aspartate 4-semialdehyde <=> (2S,4S)-4-Hydroxy-2,3,4,5-tetrahydrodipicolinate. L-Aspartate 4-semialdehyde + Pyruvate <=> (2S,4S)-4-Hydroxy-2,3,4,5-tetrahydrodipicolinate + H2O (R10147, EC 4.3.3.7). Catalysed by 4-hydroxy-tetrahydrodipicolinate synthase: A4U42_04760, A4U42_05310, A4U42_07270, A4U42_08385, A4U42_14960, A4U42_17065.
Step 4: (2S,4S)-4-Hydroxy-2,3,4,5-tetrahydrodipicolinate <=> 2,3,4,5-Tetrahydrodipicolinate. 2,3,4,5-Tetrahydrodipicolinate + NAD+ + H2O <=> (2S,4S)-4-Hydroxy-2,3,4,5-tetrahydrodipicolinate + NADH + H+ (R04198, EC 1.17.1.8). Catalysed by 4-hydroxy-tetrahydrodipicolinate reductase: A4U42_05770. Alternatively: 2,3,4,5-Tetrahydrodipicolinate + NADP+ + H2O <=> (2S,4S)-4-Hydroxy-2,3,4,5-tetrahydrodipicolinate + NADPH + H+ (R04199, EC 1.17.1.8). Catalysed by 4-hydroxy-tetrahydrodipicolinate reductase: A4U42_05770.
Step 5: 2,3,4,5-Tetrahydrodipicolinate <=> N-Succinyl-2-L-amino-6-oxoheptanedioate. Succinyl-CoA + 2,3,4,5-Tetrahydrodipicolinate + H2O <=> CoA + N-Succinyl-2-L-amino-6-oxoheptanedioate (R04365, EC 2.3.1.117). Catalysed by 2,3,4,5-tetrahydropyridine-2,6-dicarboxylate N-succinyltransferase: dapD (A4U42_13945).
Step 6: N-Succinyl-2-L-amino-6-oxoheptanedioate <=> N-Succinyl-LL-2,6-diaminoheptanedioate. N-Succinyl-LL-2,6-diaminoheptanedioate + 2-Oxoglutarate <=> N-Succinyl-2-L-amino-6-oxoheptanedioate + L-Glutamate (R04475, EC 2.6.1.17). Catalysed by acetylornithine/N-succinyldiaminopimelate aminotransferase: argD (A4U42_07035).
Step 7: N-Succinyl-LL-2,6-diaminoheptanedioate <=> LL-2,6-Diaminoheptanedioate. N-Succinyl-LL-2,6-diaminoheptanedioate + H2O <=> Succinate + LL-2,6-Diaminoheptanedioate (R02734, EC 3.5.1.18). Catalysed by succinyl-diaminopimelate desuccinylase: A4U42_04000, A4U42_15000.
Step 8: LL-2,6-Diaminoheptanedioate <=> meso-2,6-Diaminoheptanedioate (R02735, EC 5.1.1.7). Catalysed by diaminopimelate epimerase: dapF (A4U42_07480).
Step 9: meso-2,6-Diaminoheptanedioate <=> L-Lysine. meso-2,6-Diaminoheptanedioate <=> L-Lysine + CO2 (R00451, EC 4.1.1.20). Catalysed by diaminopimelate decarboxylase: A4U42_04980, A4U42_09660, A4U42_16805.

[Reaction sequence 14 (genes listed for only part of it)]
Step 1: L-Aspartate <=> 4-Phospho-L-aspartate. Reaction R00480 (A4U42_06565, thrA, metL), as in step 1 of reaction sequence 13.
Step 2: 4-Phospho-L-aspartate <=> L-Aspartate 4-semialdehyde. Reaction R02291 (A4U42_07350), as in step 2 of reaction sequence 13.
Step 3: L-Aspartate 4-semialdehyde <=> L-Homoserine. L-Homoserine + NAD+ <=> L-Aspartate 4-semialdehyde + NADH + H+ (R01773, EC 1.1.1.3). Catalysed by bifunctional aspartokinase / homoserine dehydrogenase 1: thrA; bifunctional aspartokinase / homoserine dehydrogenase 2: metL. Alternatively: L-Homoserine + NADP+ <=> L-Aspartate 4-semialdehyde + NADPH + H+ (R01775, EC 1.1.1.3). Catalysed by bifunctional aspartokinase / homoserine dehydrogenase 1: thrA; bifunctional aspartokinase / homoserine dehydrogenase 2: metL.
Step 4: L-Homoserine <=> O-Succinyl-L-homoserine. Succinyl-CoA + L-Homoserine <=> CoA + O-Succinyl-L-homoserine (R01777, EC 2.3.1.46). Catalysed by homoserine O-acetyltransferase/O-succinyltransferase: A4U42_11105; homoserine O-succinyltransferase/O-acetyltransferase: A4U42_06610.
Step 5: O-Succinyl-L-homoserine <=> L-Cystathionine. O-Succinyl-L-homoserine + L-Cysteine <=> L-Cystathionine + Succinate (R03260, EC 2.5.1.48). Catalysed by cystathionine gamma-synthase: A4U42_07855.
Step 6: From the product of step 3: L-Homoserine <=> O-Phospho-L-homoserine. ATP + L-Homoserine <=> ADP + O-Phospho-L-homoserine (R01771, EC 2.7.1.39). Catalysed by homoserine kinase: A4U42_05865.
Step 7: O-Phospho-L-homoserine <=> L-Cystathionine. Reaction R13363. No gene is listed for this step.
Step 8: L-Cystathionine <=> L-Homocysteine. L-Cystathionine + H2O <=> L-Homocysteine + Ammonia + Pyruvate (R01286, EC 4.4.1.13). Catalysed by cysteine-S-conjugate beta-lyase: A4U42_10935; cysteine-S-conjugate beta-lyase: A4U42_02960.
Step 9: L-Homocysteine <=> L-Methionine. 5-Methyltetrahydrofolate + L-Homocysteine <=> Tetrahydrofolate + L-Methionine (R00946, EC 2.1.1.13). Catalysed by 5-methyltetrahydrofolate--homocysteine methyltransferase: metH (A4U42_06585). Alternatively: 5-Methyltetrahydropteroyltri-L-glutamate + L-Homocysteine <=> Tetrahydropteroyltri-L-glutamate + L-Methionine (R04405, EC 2.1.1.14). Catalysed by 5-methyltetrahydropteroyltriglutamate--homocysteine methyltransferase: A4U42_10005, A4U42_20840.

[Reaction sequence 15]
Step 1: Malonyl-[acyl-carrier protein] <=> Malonyl-[acp] methyl ester. S-Adenosyl-L-methionine + Malonyl-[acyl-carrier protein] <=> S-Adenosyl-L-homocysteine + Malonyl-[acp] methyl ester (R09543, EC 2.1.1.197). Catalysed by malonyl-CoA O-methyltransferase: A4U42_17615.
Step 2: Malonyl-[acp] methyl ester <=> 3-Ketoglutaryl-[acp] methyl ester. Malonyl-[acp] methyl ester + Malonyl-[acyl-carrier protein] <=> 3-Ketoglutaryl-[acp] methyl ester + CO2 + Acyl-carrier protein (R10115, EC 2.3.1.179, 2.3.1.41). Catalysed by 3-oxoacyl-[acyl-carrier-protein] synthase I: A4U42_02055, A4U42_08935; 3-oxoacyl-[acyl-carrier-protein] synthase II: A4U42_00980, A4U42_08950.
Step 3: 3-Ketoglutaryl-[acp] methyl ester <=> 3-Hydroxyglutaryl-[acp] methyl ester. 3-Ketoglutaryl-[acp] methyl ester + NADPH + H+ <=> 3-Hydroxyglutaryl-[acp] methyl ester + NADP+ (R10116, EC 1.1.1.100). Catalysed by 3-oxoacyl-[acyl-carrier protein] reductase: fabG, A4U42_05330, A4U42_15765, A4U42_16095.
Step 4: 3-Hydroxyglutaryl-[acp] methyl ester <=> Enoylglutaryl-[acp] methyl ester. 3-Hydroxyglutaryl-[acp] methyl ester <=> Enoylglutaryl-[acp] methyl ester + H2O (R10117, EC 4.2.1.59). Catalysed by 3-hydroxyacyl-[acyl-carrier-protein] dehydratase: A4U42_14015.
Step 5: Enoylglutaryl-[acp] methyl ester <=> Glutaryl-[acp] methyl ester. Enoylglutaryl-[acp] methyl ester + NADPH + H+ <=> Glutaryl-[acp] methyl ester + NADP+ (R10118, EC 1.3.1.10). Catalysed by enoyl-[acyl-carrier protein] reductase I: A4U42_00390.
Step 6: Glutaryl-[acp] methyl ester <=> 3-Ketopimeloyl-[acp] methyl ester. Glutaryl-[acp] methyl ester + Malonyl-[acyl-carrier protein] <=> 3-Ketopimeloyl-[acp] methyl ester + CO2 + Acyl-carrier protein (R10119, EC 2.3.1.179, 2.3.1.41). Catalysed by 3-oxoacyl-[acyl-carrier-protein] synthase I: A4U42_02055, A4U42_08935; 3-oxoacyl-[acyl-carrier-protein] synthase II: A4U42_00980, A4U42_08950.
Step 7: 3-Ketopimeloyl-[acp] methyl ester <=> 3-Hydroxypimeloyl-[acp] methyl ester. 3-Ketopimeloyl-[acp] methyl ester + NADPH + H+ <=> 3-Hydroxypimeloyl-[acp] methyl ester + NADP+ (R10120, EC 1.1.1.100). Catalysed by 3-oxoacyl-[acyl-carrier protein] reductase: fabG, A4U42_05330, A4U42_15765, A4U42_16095.
Step 8: 3-Hydroxypimeloyl-[acp] methyl ester <=> Enoylpimeloyl-[acp] methyl ester. 3-Hydroxypimeloyl-[acp] methyl ester <=> Enoylpimeloyl-[acp] methyl ester + H2O (R10121, EC 4.2.1.59). Catalysed by 3-hydroxyacyl-[acyl-carrier-protein] dehydratase: A4U42_14015.
Step 9: Enoylpimeloyl-[acp] methyl ester <=> Pimeloyl-[acyl-carrier protein] methyl ester. Enoylpimeloyl-[acp] methyl ester + NADPH + H+ <=> Pimeloyl-[acyl-carrier protein] methyl ester + NADP+ (R10122, EC 1.3.1.10). Catalysed by enoyl-[acyl-carrier protein] reductase I: A4U42_00390.
Step 10: Pimeloyl-[acyl-carrier protein] methyl ester <=> Pimeloyl-[acyl-carrier protein]. Pimeloyl-[acyl-carrier protein] methyl ester + H2O <=> Pimeloyl-[acyl-carrier protein] + Methanol (R09725, EC 3.1.1.85). Catalysed by pimeloyl-[acyl-carrier protein] methyl ester esterase: A4U42_07230.

[Reaction sequence 16]
Step 1: GTP <=> 2,5-Diamino-6-(5-phospho-D-ribosylamino)pyrimidin-4(3H)-one. GTP + 4 H2O <=> Formate + 2,5-Diamino-6-(5-phospho-D-ribosylamino)pyrimidin-4(3H)-one + 2 Orthophosphate (R00425, EC 3.5.4.25). Catalysed by GTP cyclohydrolase II: ribA (A4U42_00460).
Step 2: 2,5-Diamino-6-(5-phospho-D-ribosylamino)pyrimidin-4(3H)-one <=> 5-Amino-6-(5'-phosphoribosylamino)uracil. 2,5-Diamino-6-(5-phospho-D-ribosylamino)pyrimidin-4(3H)-one + H2O <=> 5-Amino-6-(5'-phosphoribosylamino)uracil + Ammonia (R03459, EC 3.5.4.26). Catalysed by diaminohydroxyphosphoribosylaminopyrimidine deaminase / 5-amino-6-(5-phosphoribosylamino)uracil reductase: ribD (A4U42_14405).
Step 3: 5-Amino-6-(5'-phosphoribosylamino)uracil <=> 5-Amino-6-(5'-phospho-D-ribitylamino)uracil. 5-Amino-6-(5'-phospho-D-ribitylamino)uracil + NADP+ <=> 5-Amino-6-(5'-phosphoribosylamino)uracil + NADPH + H+ (R03458, EC 1.1.1.193). Catalysed by diaminohydroxyphosphoribosylaminopyrimidine deaminase / 5-amino-6-(5-phosphoribosylamino)uracil reductase: ribD.
Step 4: 5-Amino-6-(5'-phospho-D-ribitylamino)uracil <=> 5-Amino-6-(1-D-ribitylamino)uracil. 5-Amino-6-(5'-phospho-D-ribitylamino)uracil + H2O <=> 5-Amino-6-(1-D-ribitylamino)uracil + Orthophosphate (R07280, EC 3.1.3.104). Catalysed by FMN hydrolase / 5-amino-6-(5-phospho-D-ribitylamino)uracil phosphatase: A4U42_07465.
Step 5: New starting compound: D-Ribulose 5-phosphate <=> L-3,4-Dihydroxybutan-2-one 4-phosphate. D-Ribulose 5-phosphate <=> L-3,4-Dihydroxybutan-2-one 4-phosphate + Formate (R07281, EC 4.1.99.12). Catalysed by 3,4-dihydroxy 2-butanone 4-phosphate synthase: ribB (A4U42_13345).

The pathway described above: Metabolic pathways - Dickeya solani IPO 2222
KEGG pathway dso01100
